Carnitine shuttle (mitochondrial) in Homo sapiens
Subsystem of model_modified (SysBioChalmers/EnzymeConstrained_humanModels), a genome-scale metabolic model of Homo sapiens. It holds 110 reactions and 5 genes.

1. HMR_0161, EC 2.3.1.7
   CoA + O-butanoylcarnitine <-> butyryl-CoA + L-carnitine  (mitochondria)
   Genes: CRAT or CPT2
   Evidence: PMID 12133002, 4475632, 5810070

2. HMR_0160
   L-carnitine [cytosol] + O-butanoylcarnitine [mitochondria] <-> L-carnitine [mitochondria] + O-butanoylcarnitine [cytosol]
   Genes: SLC25A20
   Evidence: PMID 14598172, 18406340, 6361812, 8132483, 1735445, 1988962, 2351134, 2355017, 7892212

3. HMR_0162
   L-carnitine [mitochondria] + L-octanoylcarnitine [cytosol] <-> L-carnitine [cytosol] + L-octanoylcarnitine [mitochondria]
   Genes: SLC25A20
   Evidence: PMID 14598172, 18406340, 6361812, 8132483, 1735445, 1988962, 2351134, 2355017, 7892212

4. HMR_2596
   L-carnitine [cytosol] + O-propanoylcarnitine [mitochondria] <-> L-carnitine [mitochondria] + O-propanoylcarnitine [cytosol]
   Genes: SLC25A20 or SLC25A29
   Evidence: PMID 14598172, 18406340, 6361812, 8132483, 1735445, 1988962, 2351134, 2355017, 7892212

5. HMR_0163, EC 2.3.1.137
   CoA + L-octanoylcarnitine <-> L-carnitine + octanoyl-CoA  (mitochondria)
   Genes: CROT
   Evidence: PMID 1735445, 1988962, 2355017, 6361812, 7892212

6. HMR_2592
   L-carnitine [mitochondria] + O-acetylcarnitine [cytosol] -> L-carnitine [cytosol] + O-acetylcarnitine [mitochondria]
   Genes: SLC25A20 or SLC25A29
   Evidence: PMID 14598172, 18406340, 6361812, 8132483, 1735445, 1988962, 2351134, 2355017, 7892212

7. HMR 2603
   dodecanoylcarnitine [mitochondria] + L-carnitine [cytosol] <-> dodecanoylcarnitine [cytosol] + L-carnitine [mitochondria]
   Genes: SLC25A20 or SLC25A29

8. HMR_2593, EC 2.3.1.7
   CoA + O-acetylcarnitine <-> acetyl-CoA + L-carnitine  (mitochondria)
   Genes: CRAT or CPT2
   Evidence: PMID 14598172, 2351134, 6361812, 8132483

9. HMR_2598, EC 2.3.1.7
   CoA + O-propanoylcarnitine <-> L-carnitine + propanoyl-CoA  (mitochondria)
   Genes: CRAT or CPT2
   Evidence: PMID 12133002, 4475632, 5810070

10. HMR_2600
   L-carnitine [mitochondria] + malonyl-carnitin [cytosol] -> L-carnitine [cytosol] + malonyl-carnitin [mitochondria]
   Genes: SLC25A20 or SLC25A29
   Evidence: PMID 14598172, 18406340, 6361812, 8132483, 1735445, 1988962, 2351134, 2355017, 7892212

11. HMR_2606
   L-carnitine [cytosol] + tridecanoylcarnitine [mitochondria] <-> L-carnitine [mitochondria] + tridecanoylcarnitine [cytosol]
   Genes: SLC25A20 or SLC25A29

12. HMR_2601, EC 2.3.1.7
   CoA + malonyl-carnitin <-> L-carnitine + malonyl-CoA  (mitochondria)
   Genes: CRAT or CPT2
   Evidence: PMID 1735445, 1988962, 2355017, 6361812, 7892212

13. Carnitine O-Acetyltransferase, EC 2.3.1.7
   CoA + dodecanoylcarnitine <-> lauroyl-CoA + L-carnitine  (mitochondria)
   Genes: CRAT or CPT2

14. HMR_2607, EC 2.3.1.7
   CoA + tridecanoylcarnitine <-> L-carnitine + tridecanoyl-CoA  (mitochondria)
   Genes: CRAT or CPT2

15. HMR 2609
   L-carnitine [cytosol] + tetradecanoylcarnitine [mitochondria] <-> L-carnitine [mitochondria] + tetradecanoylcarnitine [cytosol]
   Genes: SLC25A20 or SLC25A29

16. Carnitine O-Acetyltransferase, EC 2.3.1.7
   CoA + tetradecanoylcarnitine <-> L-carnitine + myristoyl-CoA  (mitochondria)
   Genes: CRAT or CPT2

17. HMR_2612
   L-carnitine [cytosol] + tetradecenoylcarnitine(5) [mitochondria] <-> L-carnitine [mitochondria] + tetradecenoylcarnitine(5) [cytosol]
   Genes: SLC25A20 or SLC25A29

18. Carnitine O-Acetyltransferase, EC 2.3.1.7
   (9E)-tetradecenoyl-CoA + L-carnitine <-> CoA + tetradecenoylcarnitine(5)  (mitochondria)
   Genes: CRAT or CPT2

19. HMR_2616
   L-carnitine [cytosol] + tetradecenoylcarnitine(7) [mitochondria] <-> L-carnitine [mitochondria] + tetradecenoylcarnitine(7) [cytosol]
   Genes: SLC25A20 or SLC25A29

20. HMR_2618, EC 2.3.1.7
   (7Z)-tetradecenoyl-CoA + L-carnitine <-> CoA + tetradecenoylcarnitine(7)  (mitochondria)
   Genes: CRAT or CPT2

21. HMR 2621
   L-carnitine [cytosol] + tetradecenoylcarnitine(9) [mitochondria] <-> L-carnitine [mitochondria] + tetradecenoylcarnitine(9) [cytosol]
   Genes: SLC25A20 or SLC25A29

22. Carnitine O-Acetyltransferase, EC 2.3.1.7
   5-tetradecenoyl-CoA + L-carnitine <-> CoA + tetradecenoylcarnitine(9)  (mitochondria)
   Genes: CRAT or CPT2

23. HMR 2624
   L-carnitine [cytosol] + pentadecanoylcarnitine [mitochondria] <-> L-carnitine [mitochondria] + pentadecanoylcarnitine [cytosol]
   Genes: SLC25A20 or SLC25A29

24. HMR_2625, EC 2.3.1.7
   CoA + pentadecanoylcarnitine <-> L-carnitine + pentadecanoyl-CoA  (mitochondria)
   Genes: CRAT or CPT2

25. HMR_2629
   L-carnitine [cytosol] + L-palmitoylcarnitine [mitochondria] <-> L-carnitine [mitochondria] + L-palmitoylcarnitine [cytosol]
   Genes: SLC25A20 or SLC25A29
   Evidence: PMID 14598172, 18406340, 6361812, 8132483, 1735445, 1988962, 2351134, 2355017, 7892212, 9399886

26. HMR_2630, EC 2.3.1.7
   CoA + L-palmitoylcarnitine <-> L-carnitine + palmitoyl-CoA  (mitochondria)
   Genes: CRAT or CPT2
   Evidence: PMID 1735445, 1988962, 2355017, 6361812, 7892212, 7711730

27. HMR 2634
   hexadecenoylcarnitine(9) [mitochondria] + L-carnitine [cytosol] <-> hexadecenoylcarnitine(9) [cytosol] + L-carnitine [mitochondria]
   Genes: SLC25A20 or SLC25A29

28. Carnitine O-Acetyltransferase, EC 2.3.1.7
   7-hexadecenoyl-CoA + L-carnitine <-> CoA + hexadecenoylcarnitine(9)  (mitochondria)
   Genes: CRAT or CPT2

29. HMR_2638
   L-carnitine [cytosol] + palmitoleoyl-carnitine [mitochondria] <-> L-carnitine [mitochondria] + palmitoleoyl-carnitine [cytosol]
   Genes: SLC25A20 or SLC25A29
   Evidence: PMID 14598172, 18406340, 6361812, 8132483, 1735445, 1988962, 2351134, 2355017, 7892212

30. HMR_2640, EC 2.3.1.7
   CoA + palmitoleoyl-carnitine <-> L-carnitine + palmitoleoyl-CoA  (mitochondria)
   Genes: CRAT or CPT2
   Evidence: PMID 1735445, 1988962, 2355017, 6361812, 7892212

31. HMR 2644
   heptadecanoylcarnitine [mitochondria] + L-carnitine [cytosol] <-> heptadecanoylcarnitine [cytosol] + L-carnitine [mitochondria]
   Genes: SLC25A20 or SLC25A29

32. HMR_2646, EC 2.3.1.7
   CoA + heptadecanoylcarnitine <-> heptadecanoyl-CoA + L-carnitine  (mitochondria)
   Genes: CRAT or CPT2

33. HMR 2649
   heptadecenoylcarnitine(7) [mitochondria] + L-carnitine [cytosol] <-> heptadecenoylcarnitine(7) [cytosol] + L-carnitine [mitochondria]
   Genes: SLC25A20 or SLC25A29

34. Carnitine O-Acetyltransferase, EC 2.3.1.7
   (10Z)-heptadecenoyl-CoA + L-carnitine <-> CoA + heptadecenoylcarnitine(7)  (mitochondria)
   Genes: CRAT or CPT2

35. HMR 2652
   heptadecenoylcarnitine(8) [mitochondria] + L-carnitine [cytosol] <-> heptadecenoylcarnitine(8) [cytosol] + L-carnitine [mitochondria]
   Genes: SLC25A20 or SLC25A29

36. Carnitine O-Acetyltransferase, EC 2.3.1.7
   9-heptadecenoyl-CoA + L-carnitine <-> CoA + heptadecenoylcarnitine(8)  (mitochondria)
   Genes: CRAT or CPT2

37. HMR_2655
   L-carnitine [cytosol] + stearoylcarnitine [mitochondria] <-> L-carnitine [mitochondria] + stearoylcarnitine [cytosol]
   Genes: SLC25A20 or SLC25A29

38. HMR_2656, EC 2.3.1.7
   CoA + stearoylcarnitine <-> L-carnitine + stearoyl-CoA  (mitochondria)
   Genes: CRAT or CPT2

39. HMR_2658
   L-carnitine [cytosol] + octadecenoylcarnitine(5) [mitochondria] <-> L-carnitine [mitochondria] + octadecenoylcarnitine(5) [cytosol]
   Genes: SLC25A20 or SLC25A29

40. Carnitine O-Acetyltransferase, EC 2.3.1.7
   (13Z)-octadecenoyl-CoA + L-carnitine <-> CoA + octadecenoylcarnitine(5)  (mitochondria)
   Genes: CRAT or CPT2

41. HMR 2661
   L-carnitine [cytosol] + octadecenoylcarnitine(7) [mitochondria] <-> L-carnitine [mitochondria] + octadecenoylcarnitine(7) [cytosol]
   Genes: SLC25A20 or SLC25A29

42. HMR_2662, EC 2.3.1.7
   CoA + octadecenoylcarnitine(7) <-> cis-vaccenoyl-CoA + L-carnitine  (mitochondria)
   Genes: CRAT or CPT2

43. HMR_2664
   L-carnitine [cytosol] + L-oleoylcarnitine [mitochondria] <-> L-carnitine [mitochondria] + L-oleoylcarnitine [cytosol]
   Genes: SLC25A20 or SLC25A29
   Evidence: PMID 14598172, 18406340, 6361812, 8132483, 1735445, 1988962, 2351134, 2355017, 7892212

44. HMR_2665, EC 2.3.1.7
   CoA + L-oleoylcarnitine <-> L-carnitine + oleoyl-CoA  (mitochondria)
   Genes: CRAT or CPT2
   Evidence: PMID 1735445, 1988962, 2355017, 6361812, 7892212

45. HMR 2667
   (9E)-octadecenoylcarnitine [cytosol] + L-carnitine [mitochondria] <-> (9E)-octadecenoylcarnitine [mitochondria] + L-carnitine [cytosol]
   Genes: SLC25A20 or SLC25A29

46. Carnitine O-Acetyltransferase, EC 2.3.1.7
   (9E)-octadecenoyl-CoA + L-carnitine <-> (9E)-octadecenoylcarnitine + CoA  (mitochondria)
   Genes: CRAT or CPT2

47. HMR 2670
   L-carnitine [cytosol] + octadecenoylcarnitine(11) [mitochondria] <-> L-carnitine [mitochondria] + octadecenoylcarnitine(11) [cytosol]
   Genes: SLC25A20 or SLC25A29

48. Carnitine O-Acetyltransferase, EC 2.3.1.7
   (7Z)-octadecenoyl-CoA + L-carnitine <-> CoA + octadecenoylcarnitine(11)  (mitochondria)
   Genes: CRAT or CPT2

49. HMR 2673
   (6Z,9Z)-octadecadienoylcarnitine [cytosol] + L-carnitine [mitochondria] <-> (6Z,9Z)-octadecadienoylcarnitine [mitochondria] + L-carnitine [cytosol]
   Genes: SLC25A20 or SLC25A29

50. HMR_2674, EC 2.3.1.7
   (6Z,9Z)-octadecadienoyl-CoA + L-carnitine <-> (6Z,9Z)-octadecadienoylcarnitine + CoA  (mitochondria)
   Genes: CRAT or CPT2

51. HMR 2676
   L-carnitine [cytosol] + nonadecanoylcarnitine [mitochondria] <-> L-carnitine [mitochondria] + nonadecanoylcarnitine [cytosol]
   Genes: SLC25A20 or SLC25A29

52. Carnitine O-Acetyltransferase, EC 2.3.1.7
   CoA + nonadecanoylcarnitine <-> L-carnitine + nonadecanoyl-CoA  (mitochondria)
   Genes: CRAT or CPT2

53. HMR 2679
   eicosanoylcarnitine [mitochondria] + L-carnitine [cytosol] <-> eicosanoylcarnitine [cytosol] + L-carnitine [mitochondria]
   Genes: SLC25A20 or SLC25A29

54. HMR_2680, EC 2.3.1.7
   CoA + eicosanoylcarnitine <-> eicosanoyl-CoA + L-carnitine  (mitochondria)
   Genes: CRAT or CPT2

55. HMR 2682
   eicosenoylcarnitine(7) [mitochondria] + L-carnitine [cytosol] <-> eicosenoylcarnitine(7) [cytosol] + L-carnitine [mitochondria]
   Genes: SLC25A20 or SLC25A29

56. Carnitine O-Acetyltransferase, EC 2.3.1.7
   (13Z)-eicosenoyl-CoA + L-carnitine <-> CoA + eicosenoylcarnitine(7)  (mitochondria)
   Genes: CRAT or CPT2

57. HMR 2685
   eicosenoylcarnitine(9) [mitochondria] + L-carnitine [cytosol] <-> eicosenoylcarnitine(9) [cytosol] + L-carnitine [mitochondria]
   Genes: SLC25A20 or SLC25A29

58. Carnitine O-Acetyltransferase, EC 2.3.1.7
   (11Z)-eicosenoyl-CoA + L-carnitine <-> CoA + eicosenoylcarnitine(9)  (mitochondria)
   Genes: CRAT or CPT2

59. HMR 2688
   eicosenoylcarnitine(11) [mitochondria] + L-carnitine [cytosol] <-> eicosenoylcarnitine(11) [cytosol] + L-carnitine [mitochondria]
   Genes: SLC25A20 or SLC25A29

60. Carnitine O-Acetyltransferase, EC 2.3.1.7
   9-eicosenoyl-CoA + L-carnitine <-> CoA + eicosenoylcarnitine(11)  (mitochondria)
   Genes: CRAT or CPT2

61. HMR 2691
   (8Z,11Z)-eicosadienoylcarnitine [cytosol] + L-carnitine [mitochondria] <-> (8Z,11Z)-eicosadienoylcarnitine [mitochondria] + L-carnitine [cytosol]
   Genes: SLC25A20 or SLC25A29

62. Carnitine O-Acetyltransferase, EC 2.3.1.7
   (8Z,11Z)-eicosadienoyl-CoA + L-carnitine <-> (8Z,11Z)-eicosadienoylcarnitine + CoA  (mitochondria)
   Genes: CRAT or CPT2

63. HMR 2695
   (5Z,8Z,11Z)-eicosatrienoylcarnitine [cytosol] + L-carnitine [mitochondria] <-> (5Z,8Z,11Z)-eicosatrienoylcarnitine [mitochondria] + L-carnitine [cytosol]
   Genes: SLC25A20 or SLC25A29

64. Carnitine O-Acetyltransferase, EC 2.3.1.7
   (5Z,8Z,11Z)-eicosatrienoyl-CoA + L-carnitine <-> (5Z,8Z,11Z)-eicosatrienoylcarnitine + CoA  (mitochondria)
   Genes: CRAT or CPT2

65. HMR 2700
   heneicosanoylcarnitine [mitochondria] + L-carnitine [cytosol] <-> heneicosanoylcarnitine [cytosol] + L-carnitine [mitochondria]
   Genes: SLC25A20 or SLC25A29

66. Carnitine O-Acetyltransferase, EC 2.3.1.7
   CoA + heneicosanoylcarnitine <-> heneicosanoyl-CoA + L-carnitine  (mitochondria)
   Genes: CRAT or CPT2

67. HMR 2703
   docosanoylcarnitine [mitochondria] + L-carnitine [cytosol] <-> docosanoylcarnitine [cytosol] + L-carnitine [mitochondria]
   Genes: SLC25A20 or SLC25A29

68. Carnitine O-Acetyltransferase, EC 2.3.1.7
   CoA + docosanoylcarnitine <-> docosanoyl-CoA + L-carnitine  (mitochondria)
   Genes: CRAT or CPT2

69. HMR 2706
   docosenoylcarnitine [mitochondria] + L-carnitine [cytosol] <-> docosenoylcarnitine [cytosol] + L-carnitine [mitochondria]
   Genes: SLC25A20 or SLC25A29

70. Carnitine O-Acetyltransferase, EC 2.3.1.7
   (13Z)-docosenoyl-CoA + L-carnitine <-> CoA + docosenoylcarnitine  (mitochondria)
   Genes: CRAT or CPT2

71. HMR 2709
   docosenoylcarnitine(11) [mitochondria] + L-carnitine [cytosol] <-> docosenoylcarnitine(11) [cytosol] + L-carnitine [mitochondria]
   Genes: SLC25A20 or SLC25A29

72. Carnitine O-Acetyltransferase, EC 2.3.1.7
   (11Z)-docosenoyl-CoA + L-carnitine <-> CoA + docosenoylcarnitine(11)  (mitochondria)
   Genes: CRAT or CPT2

73. HMR 2712
   L-carnitine [cytosol] + octadecatrienoylcarnitine [mitochondria] <-> L-carnitine [mitochondria] + octadecatrienoylcarnitine [cytosol]
   Genes: SLC25A20 or SLC25A29

74. Carnitine O-Acetyltransferase, EC 2.3.1.7
   CoA + octadecatrienoylcarnitine <-> L-carnitine + linolenoyl-CoA  (mitochondria)
   Genes: CRAT or CPT2

75. HMR 2715
   (6Z,9Z,12Z,15Z)-octadecatetraenoylcarnitine [cytosol] + L-carnitine [mitochondria] <-> (6Z,9Z,12Z,15Z)-octadecatetraenoylcarnitine [mitochondria] + L-carnitine [cytosol]
   Genes: SLC25A20 or SLC25A29

76. HMR_2716, EC 2.3.1.7
   (6Z,9Z,12Z,15Z)-octadecatetraenoyl-CoA + L-carnitine <-> (6Z,9Z,12Z,15Z)-octadecatetraenoylcarnitine + CoA  (mitochondria)
   Genes: CRAT or CPT2

77. HMR 2718
   (8Z,11Z,14Z,17Z)-eicosatetraenoylcarnitine [cytosol] + L-carnitine [mitochondria] <-> (8Z,11Z,14Z,17Z)-eicosatetraenoylcarnitine [mitochondria] + L-carnitine [cytosol]
   Genes: SLC25A20 or SLC25A29

78. HMR_2719, EC 2.3.1.7
   (8Z,11Z,14Z,17Z)-eicosatetraenoyl-CoA + L-carnitine <-> (8Z,11Z,14Z,17Z)-eicosatetraenoylcarnitine + CoA  (mitochondria)
   Genes: CRAT or CPT2

79. HMR 2722
   (5Z,8Z,11Z,14Z,17Z)-eicosapentaenoylcarnitine [cytosol] + L-carnitine [mitochondria] <-> (5Z,8Z,11Z,14Z,17Z)-eicosapentaenoylcarnitine [mitochondria] + L-carnitine [cytosol]
   Genes: SLC25A20 or SLC25A29

80. HMR_2724, EC 2.3.1.7
   (5Z,8Z,11Z,14Z,17Z)-eicosapentaenoyl-CoA + L-carnitine <-> (5Z,8Z,11Z,14Z,17Z)-eicosapentaenoylcarnitine + CoA  (mitochondria)
   Genes: CRAT or CPT2

81. HMR 2727
   (7Z,10Z,13Z,16Z,19Z)-docosapentaenoylcarnitine [cytosol] + L-carnitine [mitochondria] <-> (7Z,10Z,13Z,16Z,19Z)-docosapentaenoylcarnitine [mitochondria] + L-carnitine [cytosol]
   Genes: SLC25A20 or SLC25A29

82. HMR_2729, EC 2.3.1.7
   (7Z,10Z,13Z,16Z,19Z)-docosapentaenoyl-CoA + L-carnitine <-> (7Z,10Z,13Z,16Z,19Z)-docosapentaenoylcarnitine + CoA  (mitochondria)
   Genes: CRAT or CPT2

83. HMR 2731
   docosahexaenoylcarnitine [mitochondria] + L-carnitine [cytosol] <-> docosahexaenoylcarnitine [cytosol] + L-carnitine [mitochondria]
   Genes: SLC25A20 or SLC25A29

84. HMR_2732, EC 2.3.1.7
   (4Z,7Z,10Z,13Z,16Z,19Z)-docosahexaenoyl-CoA + L-carnitine <-> CoA + docosahexaenoylcarnitine  (mitochondria)
   Genes: CRAT or CPT2

85. HMR 2734
   (11Z,14Z,17Z)-eicosatrienoylcarnitine [cytosol] + L-carnitine [mitochondria] <-> (11Z,14Z,17Z)-eicosatrienoylcarnitine [mitochondria] + L-carnitine [cytosol]
   Genes: SLC25A20 or SLC25A29

86. Carnitine O-Acetyltransferase, EC 2.3.1.7
   (11Z,14Z,17Z)-eicosatrienoyl-CoA + L-carnitine <-> (11Z,14Z,17Z)-eicosatrienoylcarnitine + CoA  (mitochondria)
   Genes: CRAT or CPT2

87. HMR 2737
   13,16,19-docosatrienoylcarnitine [cytosol] + L-carnitine [mitochondria] <-> 13,16,19-docosatrienoylcarnitine [mitochondria] + L-carnitine [cytosol]
   Genes: SLC25A20 or SLC25A29

88. Carnitine O-Acetyltransferase, EC 2.3.1.7
   13,16,19-docosatrienoyl-CoA + L-carnitine <-> 13,16,19-docosatrienoylcarnitine + CoA  (mitochondria)
   Genes: CRAT or CPT2

89. HMR 2740
   10,13,16,19-docosatetraenoylcarnitine [cytosol] + L-carnitine [mitochondria] <-> 10,13,16,19-docosatetraenoylcarnitine [mitochondria] + L-carnitine [cytosol]
   Genes: SLC25A20 or SLC25A29

90. Carnitine O-Acetyltransferase, EC 2.3.1.7
   10,13,16,19-docosatetraenoyl-CoA + L-carnitine <-> 10,13,16,19-docosatetraenoylcarnitine + CoA  (mitochondria)
   Genes: CRAT or CPT2

91. HMR_2744
   L-carnitine [cytosol] + linoleic-carnitine [mitochondria] <-> L-carnitine [mitochondria] + linoleic-carnitine [cytosol]
   Genes: SLC25A20 or SLC25A29

92. HMR_2748
   gamma-linolenoylcarnitine [mitochondria] + L-carnitine [cytosol] <-> gamma-linolenoylcarnitine [cytosol] + L-carnitine [mitochondria]
   Genes: SLC25A20 or SLC25A29

93. HMR_2750, EC 2.3.1.7
   CoA + gamma-linolenoylcarnitine <-> gamma-linolenoyl-CoA + L-carnitine  (mitochondria)
   Genes: CRAT or CPT2

94. HMR 2753
   eicosatrienoylcarnitine [mitochondria] + L-carnitine [cytosol] <-> eicosatrienoylcarnitine [cytosol] + L-carnitine [mitochondria]
   Genes: SLC25A20 or SLC25A29

95. HMR_2754, EC 2.3.1.7
   CoA + eicosatrienoylcarnitine <-> dihomo-gamma-linolenoyl-CoA + L-carnitine  (mitochondria)
   Genes: CRAT or CPT2

96. HMR 2757
   arachidonyl-carnitine [mitochondria] + L-carnitine [cytosol] <-> arachidonyl-carnitine [cytosol] + L-carnitine [mitochondria]
   Genes: SLC25A20 or SLC25A29

97. HMR_2758, EC 2.3.1.7
   arachidonyl-carnitine + CoA <-> arachidonyl-CoA + L-carnitine  (mitochondria)
   Genes: CRAT or CPT2

98. HMR 2760
   L-carnitine [cytosol] + ocosatetraenoylcarnitine [mitochondria] <-> L-carnitine [mitochondria] + ocosatetraenoylcarnitine [cytosol]
   Genes: SLC25A20 or SLC25A29

99. HMR_2761, EC 2.3.1.7
   (7Z,10Z,13Z,16Z)-docosatetraenoyl-CoA + L-carnitine <-> CoA + ocosatetraenoylcarnitine  (mitochondria)
   Genes: CRAT or CPT2

100. HMR 2764
   (4Z,7Z,10Z,13Z,16Z)-docosapentaenoylcarnitine [cytosol] + L-carnitine [mitochondria] <-> (4Z,7Z,10Z,13Z,16Z)-docosapentaenoylcarnitine [mitochondria] + L-carnitine [cytosol]
   Genes: SLC25A20 or SLC25A29

101. HMR_2766, EC 2.3.1.7
   (4Z,7Z,10Z,13Z,16Z)-docosapentaenoyl-CoA + L-carnitine <-> (4Z,7Z,10Z,13Z,16Z)-docosapentaenoylcarnitine + CoA  (mitochondria)
   Genes: CRAT or CPT2

102. HMR 2769
   eicosadienoylcarnitine [mitochondria] + L-carnitine [cytosol] <-> eicosadienoylcarnitine [cytosol] + L-carnitine [mitochondria]
   Genes: SLC25A20 or SLC25A29

103. Carnitine O-Acetyltransferase, EC 2.3.1.7
   (11Z,14Z)-eicosadienoyl-CoA + L-carnitine <-> CoA + eicosadienoylcarnitine  (mitochondria)
   Genes: CRAT or CPT2

104. HMR 2772
   (13Z,16Z)-docosadienoylcarnitine [cytosol] + L-carnitine [mitochondria] <-> (13Z,16Z)-docosadienoylcarnitine [mitochondria] + L-carnitine [cytosol]
   Genes: SLC25A20 or SLC25A29

105. Carnitine O-Acetyltransferase, EC 2.3.1.7
   (13Z,16Z)-docosadienoyl-CoA + L-carnitine <-> (13Z,16Z)-docosadienoylcarnitine + CoA + H+  (mitochondria)
   Genes: CRAT or CPT2

106. HMR 2775
   10,13,16-docosatrienoylcarnitine [cytosol] + L-carnitine [mitochondria] <-> 10,13,16-docosatrienoylcarnitine [mitochondria] + L-carnitine [cytosol]
   Genes: SLC25A20 or SLC25A29

107. Carnitine O-Acetyltransferase, EC 2.3.1.7
   10,13,16-docosatrienoyl-CoA + L-carnitine <-> 10,13,16-docosatrienoylcarnitine + CoA  (mitochondria)
   Genes: CRAT or CPT2

108. HMR 3520
   4,8-dimethylnonanoylcarnitine [cytosol] + L-carnitine [mitochondria] <-> 4,8-dimethylnonanoylcarnitine [mitochondria] + L-carnitine [cytosol]

109. HMR_3519
   4(R),8-dimethyl-nonanoyl-CoA + L-carnitine <-> 4,8-dimethylnonanoylcarnitine + CoA  (mitochondria)

110. HMR_2745, EC 2.3.1.7
   CoA + linoleic-carnitine -> L-carnitine + linoleoyl-CoA  (mitochondria)
   Genes: CRAT or CPT2

Genes: SLC25A20, CRAT, CPT2, CROT, SLC25A29